L_lactis_310 (DriesClose/Validation-PaRMMoSaHN): L-cysteine biosynthesis III (from L-homocysteine)
Organism: an organism or community that the file does not name
10 reactions and 5 genes.

1. L-Serine hydro-lyase (adding homocysteine) (rxn00953_c0), EC 4.2.1.22, 4.2.1.21
   L-Serine + Homocysteine <-> H2O + Cystathionine  (cytosol)
   Genes: MAHDIM_02975 or MAHDIM_04660

2. L-cystathionine cysteine-lyase (deaminating; 2-oxobutanoate-forming) (rxn00742_c0), EC 4.4.1.1, 4.2.1.15
   H2O + Cystathionine -> NH3 + 2-Oxobutyrate + L-Cysteine  (cytosol)
   Genes: MAHDIM_00730 or MAHDIM_04655 or MAHDIM_11165

3. L-Cysteine hydrogen-sulfide-lyase (deaminating; pyruvate-forming) (rxn00566_c0), EC 4.4.1.1, 4.2.1.15
   H2O + L-Cysteine -> H+ + Pyruvate + NH3 + H2S  (cytosol)
   Genes: MAHDIM_00730 or MAHDIM_04655 or MAHDIM_11165

4. L-Cystine L-Cysteine-lyase (deaminating) (rxn01735_c0), EC 4.4.1.1, 4.2.1.15
   H2O + L-Cystine <-> Pyruvate + NH3 + Thiocysteine  (cytosol)
   Genes: MAHDIM_00730 or MAHDIM_04655 or MAHDIM_11165

5. L-serine hydro-lyase (adding hydrogen sulfide, L-cysteine-forming) (rxn05909_c0), EC 4.2.1.22, 4.2.1.21
   H+ + L-Serine + H2S <-> H2O + L-Cysteine  (cytosol)
   Genes: MAHDIM_02975 or MAHDIM_04660

6. Selenomethionine methanethiol-lyase (deaminating) (rxn03263_c0), EC 4.4.1.1, 4.2.1.15
   H2O + Selenomethionine <-> NH3 + 2-Oxobutyrate + Methaneselenol  (cytosol)
   Genes: MAHDIM_00730 or MAHDIM_04655 or MAHDIM_11165

7. Selenocystathionine Lysteine-lyase (deaminating) (rxn03374_c0), EC 4.4.1.1, 4.2.1.15
   H2O + Selenocystathionine <-> NH3 + 2-Oxobutyrate + Selenocysteine  (cytosol)
   Genes: MAHDIM_00730 or MAHDIM_04655 or MAHDIM_11165

8. L-Serine hydro-lyase (adding homocysteine) (rxn03380_c0), EC 4.2.1.22, 4.2.1.21
   L-Serine + Selenohomocysteine <-> H2O + Selenocystathionine  (cytosol)
   Genes: MAHDIM_02975 or MAHDIM_04660

9. 2-Aminobut-2-enoate aminohydrolase (spontaneous) (rxn14167_c0), EC 4.4.1.1, 4.2.1.15
   H2O + 2-Aminobut-2-enoate -> NH3 + 2-Oxobutyrate  (cytosol)
   Genes: MAHDIM_00730 or MAHDIM_04655 or MAHDIM_11165

10. L-serine hydro-lyase (adding homocysteine; L-cystathionine-forming) (rxn15167_c0), EC 4.2.1.22, 4.2.1.21
   L-Serine + Homocysteine <-> H2O + (2R)-2-azaniumyl-4-{[(2R)-2-azaniumyl-2-carboxylatoethyl]sulfanyl}butanoate  (cytosol)
   Genes: MAHDIM_02975 or MAHDIM_04660

Genes: MAHDIM_00730, MAHDIM_04655, MAHDIM_11165, MAHDIM_02975, MAHDIM_04660